One subsystem of 1263006.0 (lanl/friendlyNets), a genome-scale metabolic model of Firmicutes bacterium CAG:170: 11 reactions and 12 genes.
The model file names no subsystems; reactions are grouped by the subsystem or pathway that their identifiers have in BiGG, VMH, KEGG or MetaCyc, so a group may be only a fragment of its pathway.

1. N-Acetyl-D-glucosamine-6-phosphate amidohydrolase, EC 3.5.1.25
   N-Acetyl-D-glucosamine 6-phosphate + H2O ⇌ Acetate + D-Glucosamine phosphate  (cytosol)
   Genes: CDB87534.1

2. D-glucosamine-6-phosphate aminohydrolase (ketol isomerizing), EC 3.5.99.6
   H2O + D-Glucosamine phosphate → NH3 + D-fructose-6-phosphate  (cytosol)
   Genes: CDB87536.1

3. D-Glucosamine 1-phosphate 1,6-phosphomutase, EC 5.4.2.10
   D-Glucosamine1-phosphate ⇌ D-Glucosamine phosphate  (cytosol)
   Genes: CDB87548.1 or CDB87997.1

4. UDP-N-acetylmuramate:NADP+ oxidoreductase, EC 1.1.1.158, 1.3.1.98
   NADP + UDP-MurNAc ⇌ UDP-N-acetylglucosamine enolpyruvate + NADPH + H+  (cytosol)
   Genes: CDB87603.1

5. Acetyl-CoA:D-glucosamine-1-phosphate N-acetyltransferase, EC 2.3.1.157
   D-Glucosamine1-phosphate + Acetyl-CoA → N-Acetyl-D-glucosamine1-phosphate + CoA + H+  (cytosol)
   Genes: CDB86660.1 and CDB86660.1

6. UTP:N-acetyl-alpha-D-glucosamine-1-phosphate uridylyltransferase, EC 2.7.7.23
   UTP + N-Acetyl-D-glucosamine1-phosphate → PPi + UDP-N-acetylglucosamine  (cytosol)
   Genes: CDB86660.1 and CDB86660.1

7. UDP-N-acetyl-D-glucosamine 2-epimerase, EC 3.2.1.183, 5.1.3.14
   H2O + UDP-N-acetylglucosamine → N-Acetyl-D-mannosamine + UDP  (cytosol)
   Genes: CDB87274.1 or CDB87273.1

8. UDP-N-acetyl-D-glucosamine 2-epimerase, EC 5.1.3.14
   UDP-N-acetylglucosamine ⇌ UDP-N-acetyl-D-mannosamine  (cytosol)
   Genes: CDB87274.1 or CDB87273.1

9. UDP-N-acetyl-D-mannosamine:NAD+ 1-oxidoreductase, EC 1.1.1.-, 1.1.1.336
   H2O + 2 NAD + UDP-N-acetyl-D-mannosamine ⇌ UDP-N-acetyl-D-mannosaminouronate + 2 NADH + 3 H+  (cytosol)
   Genes: CDB86818.1

10. Phosphoenolpyruvate:UDP-N-acetyl-D-glucosamine 1-carboxyvinyl-transferase, EC 2.5.1.7
   UDP-N-acetylglucosamine + Phosphoenolpyruvate → Phosphate + UDP-N-acetylglucosamine enolpyruvate  (cytosol)
   Genes: CDB88361.1 or CDB87134.1 or CDB88362.1

11. UDP-N-acetyl-D-glucosamine 4-epimerase, EC 5.1.3.2, 5.1.3.7
   UDP-N-acetylglucosamine → UDP-N-acetyl-D-galactosamine  (cytosol)

Genes: CDB87274.1, CDB87273.1, CDB87534.1, CDB86818.1, CDB87536.1, CDB87603.1, CDB88361.1, CDB87134.1, CDB88362.1, CDB86660.1, CDB87548.1, CDB87997.1

Subsystem: Amino sugar and nucleotide sugar metabolism